Glycerophospholipid metabolism in Escherichia coli EC1869 (part 2 of 2)
Subsystem of AGORA2 Escherichia coli EC1869, a genome-scale metabolic model of Escherichia coli EC1869, version 2.01. It holds 205 reactions and 78 genes.

105. isotetradecanoyl-glycerol-3-phosphate O-acyltransferase, EC 2.3.1.15
   Glycerol 3-phosphate + proton + fa1coa,Iso-C14:0 CoA Isotetradecanoyl-CoA => 1-isotetradecanoyl-sn-glycerol 3-phosphate (12-methyl-tridecanoyl, iso-C14) + Coenzyme A  (cytosol)
   Genes: (ECEC1869_RS01580 or WP_001272796.1) or (ECEC1869_RS18195 and ECEC1869_RS06700)

106. isotetradecanoyl-1-acylglycerol-3-phosphate O-acyltransferase, EC 2.3.1.51
   1-isotetradecanoyl-sn-glycerol 3-phosphate (12-methyl-tridecanoyl, iso-C14) + fa1coa,Iso-C14:0 CoA Isotetradecanoyl-CoA => Coenzyme A + proton + 1,2-diisotetradecanoyl-sn-glycerol 3-phosphate (12-methyl-tridecanoyl, iso-C14)  (cytosol)
   Genes: WP_000965712.1 or ECEC1869_RS06890

107. isotetradecanoyl-phosphatidate cytidylyltransferase, EC 2.7.7.41
   CTP + proton + 1,2-diisotetradecanoyl-sn-glycerol 3-phosphate (12-methyl-tridecanoyl, iso-C14) => CDP-1,2-diisotetradecanoylglycerol (12-methyl-tridecanoyl, iso-C14) + Diphosphate  (cytosol)
   Genes: WP_000922446.1 or ECEC1869_RS23925 or WP_000890958.1 or ECEC1869_RS15975

108. isotetradecanoyl-CDPdiacylglycerolsn-glycerol-3-phosphate 3-phosphatidyltransferase, EC 2.7.8.5
   CDP-1,2-diisotetradecanoylglycerol (12-methyl-tridecanoyl, iso-C14) + Glycerol 3-phosphate => CMP + proton + Phosphatidylglycerophosphate (12-methyltridecanoyl, iso-C14)  (cytosol)
   Genes: ECEC1869_RS15980 or ECEC1869_RS13140 or WP_001160187.1

109. isotetradecanoyl-Phosphatidylglycerophosphate phosphohydrolase, EC 3.1.3.27
   Water + Phosphatidylglycerophosphate (12-methyltridecanoyl, iso-C14) => Phosphatidylglycerol (12-methyltridecanoyl, iso-C14) + hydrogenphosphate  (cytosol)
   Genes: (ECEC1869_RS22550 or WP_000154043.1) or (WP_001256538.1 or ECEC1869_RS16410)

110. isotetradecanoyl-CDPdiacylglycerol-serine O-phosphatidyltransferase, EC 2.7.8.8
   CDP-1,2-diisotetradecanoylglycerol (12-methyl-tridecanoyl, iso-C14) + L-serine => CMP + proton + Phosphatidylserine (12-methyl-tridecanoyl, iso-C14)  (cytosol)
   Genes: ECEC1869_RS08960

111. isotetradecanoyl-phosphatidylserine decarboxylase, EC 4.1.1.65
   proton + Phosphatidylserine (12-methyl-tridecanoyl, iso-C14) => Carbon dioxide + Phosphatidylethanolamine (12-methyl-tridecanoyl, iso-C14)  (cytosol)
   Genes: ECEC1869_RS00915

112. isopentadecanoyl-glycerol-3-phosphate O-acyltransferase, EC 2.3.1.15
   Glycerol 3-phosphate + proton + fa3coa,Iso-C15:0 CoA Isopentadecanoyl-CoA => 1-isopentadecanoyl-sn-glycerol 3-phosphate (13-methyl-tetradecanoyl, iso-C15) + Coenzyme A  (cytosol)
   Genes: (ECEC1869_RS01580 or WP_001272796.1) or (ECEC1869_RS18195 and ECEC1869_RS06700)

113. isopentadecanoyl-1-acylglycerol-3-phosphate O-acyltransferase, EC 2.3.1.51
   1-isopentadecanoyl-sn-glycerol 3-phosphate (13-methyl-tetradecanoyl, iso-C15) + fa3coa,Iso-C15:0 CoA Isopentadecanoyl-CoA => Coenzyme A + proton + 1,2-diisopentadecanoyl-sn-glycerol 3-phosphate (13-methyl-tetradecanoyl, iso-C15)  (cytosol)
   Genes: ECEC1869_RS06890 or WP_000965712.1

114. isopentadecanoyl-phosphatidate cytidylyltransferase, EC 2.7.7.41
   CTP + proton + 1,2-diisopentadecanoyl-sn-glycerol 3-phosphate (13-methyl-tetradecanoyl, iso-C15) => CDP-1,2-diisopentadecanoylglycerol (13-methyl-tetradecanoyl, iso-C15) + Diphosphate  (cytosol)
   Genes: ECEC1869_RS23925 or WP_000922446.1 or WP_000890958.1 or ECEC1869_RS15975

115. isopentadecanoyl-CDPdiacylglycerolsn-glycerol-3-phosphate 3-phosphatidyltransferase, EC 2.7.8.5
   CDP-1,2-diisopentadecanoylglycerol (13-methyl-tetradecanoyl, iso-C15) + Glycerol 3-phosphate => CMP + proton + Phosphatidylglycerophosphate (13-methyltetradecanoyl, iso-C15)  (cytosol)
   Genes: WP_001160187.1 or ECEC1869_RS13140 or ECEC1869_RS15980

116. isopentadecanoyl-Phosphatidylglycerophosphate phosphohydrolase, EC 3.1.3.27
   Water + Phosphatidylglycerophosphate (13-methyltetradecanoyl, iso-C15) => Phosphatidylglycerol (13-methyltetradecanoyl, iso-C15) + hydrogenphosphate  (cytosol)
   Genes: (ECEC1869_RS22550 or WP_000154043.1) or (ECEC1869_RS16410 or WP_001256538.1)

117. isopentadecanoyl-CDPdiacylglycerol-serine O-phosphatidyltransferase, EC 2.7.8.8
   CDP-1,2-diisopentadecanoylglycerol (13-methyl-tetradecanoyl, iso-C15) + L-serine => CMP + proton + Phosphatidylserine (13-methyl-tetradecanoyl, iso-C15)  (cytosol)
   Genes: ECEC1869_RS08960

118. isopentadecanoyl-phosphatidylserine decarboxylase, EC 4.1.1.65
   proton + Phosphatidylserine (13-methyl-tetradecanoyl, iso-C15) => Carbon dioxide + Phosphatidylethanolamine (13-methyl-tetradecanoyl, iso-C15)  (cytosol)
   Genes: ECEC1869_RS00915

119. isohexadecanoyl-glycerol-3-phosphate O-acyltransferase, EC 2.3.1.15
   Glycerol 3-phosphate + proton + fa6coa,Iso-C16:0 CoA Isohexadecanoyl-CoA => 1-isohexadecanoyl-sn-glycerol 3-phosphate (14-methyl-pentadecanoyl, iso-C16) + Coenzyme A  (cytosol)
   Genes: (ECEC1869_RS01580 or WP_001272796.1) or (ECEC1869_RS06700 and ECEC1869_RS18195)

120. isohexadecanoyl-1-acylglycerol-3-phosphate O-acyltransferase, EC 2.3.1.51
   1-isohexadecanoyl-sn-glycerol 3-phosphate (14-methyl-pentadecanoyl, iso-C16) + fa6coa,Iso-C16:0 CoA Isohexadecanoyl-CoA => Coenzyme A + proton + 1,2-diisohexadecanoyl-sn-glycerol 3-phosphate (14-methyl-pentadecanoyl, iso-C16)  (cytosol)
   Genes: WP_000965712.1 or ECEC1869_RS06890

121. isohexadecanoyl-phosphatidate cytidylyltransferase, EC 2.7.7.41
   CTP + proton + 1,2-diisohexadecanoyl-sn-glycerol 3-phosphate (14-methyl-pentadecanoyl, iso-C16) => CDP-1,2-diisohexadecanoylglycerol (14-methyl-pentadecanoyl, iso-C16) + Diphosphate  (cytosol)
   Genes: WP_000922446.1 or ECEC1869_RS23925 or WP_000890958.1 or ECEC1869_RS15975

122. isohexadecanoyl-CDPdiacylglycerolsn-glycerol-3-phosphate 3-phosphatidyltransferase, EC 2.7.8.5
   CDP-1,2-diisohexadecanoylglycerol (14-methyl-pentadecanoyl, iso-C16) + Glycerol 3-phosphate => CMP + proton + Phosphatidylglycerophosphate (14-methylpentadecanoyl, iso-C16)  (cytosol)
   Genes: WP_001160187.1 or ECEC1869_RS13140 or ECEC1869_RS15980

123. isohexadecanoyl-Phosphatidylglycerophosphate phosphohydrolase, EC 3.1.3.27
   Water + Phosphatidylglycerophosphate (14-methylpentadecanoyl, iso-C16) => Phosphatidylglycerol (14-methylpentadecanoyl, iso-C16) + hydrogenphosphate  (cytosol)
   Genes: (ECEC1869_RS22550 or WP_000154043.1) or (WP_001256538.1 or ECEC1869_RS16410)

124. isohexadecanoyl-CDPdiacylglycerol-serine O-phosphatidyltransferase, EC 2.7.8.8
   CDP-1,2-diisohexadecanoylglycerol (14-methyl-pentadecanoyl, iso-C16) + L-serine => CMP + proton + Phosphatidylserine (14-methyl-pentadecanoyl, iso-C16)  (cytosol)
   Genes: ECEC1869_RS08960

125. isohexadecanoyl-phosphatidylserine decarboxylase, EC 4.1.1.65
   proton + Phosphatidylserine (14-methyl-pentadecanoyl, iso-C16) => Carbon dioxide + Phosphatidylethanolamine (14-methyl-pentadecanoyl, iso-C16)  (cytosol)
   Genes: ECEC1869_RS00915

126. isoheptadecanoyl-glycerol-3-phosphate O-acyltransferase, EC 2.3.1.15
   Glycerol 3-phosphate + fa11coa, Iso-C17:0 CoA Isoheptadecanoyl-CoA => 1-isoheptadecanoyl-sn-glycerol 3-phosphate (15-methyl-hexadecanoyl, iso-C17) + Coenzyme A  (cytosol)
   Genes: (WP_001272796.1 or ECEC1869_RS01580) or (ECEC1869_RS06700 and ECEC1869_RS18195)

127. isoheptadecanoyl-1-acylglycerol-3-phosphate O-acyltransferase, EC 2.3.1.51
   1-isoheptadecanoyl-sn-glycerol 3-phosphate (15-methyl-hexadecanoyl, iso-C17) + fa11coa, Iso-C17:0 CoA Isoheptadecanoyl-CoA => Coenzyme A + 1,2-diisoheptadecanoyl-sn-glycerol 3-phosphate (15-methyl-hexadecanoyl, iso-C17)  (cytosol)
   Genes: WP_000965712.1 or ECEC1869_RS06890

128. isoheptadecanoyl-phosphatidate cytidylyltransferase, EC 2.7.7.41
   CTP + proton + 1,2-diisoheptadecanoyl-sn-glycerol 3-phosphate (15-methyl-hexadecanoyl, iso-C17) => CDP-1,2-diisoheptadecanoylglycerol (15-methyl-hexadecanoyl, iso-C17) + Diphosphate  (cytosol)
   Genes: WP_000890958.1 or ECEC1869_RS15975 or ECEC1869_RS23925 or WP_000922446.1

129. isoheptadecanoyl-CDPdiacylglycerolsn-glycerol-3-phosphate 3-phosphatidyltransferase, EC 2.7.8.5
   CDP-1,2-diisoheptadecanoylglycerol (15-methyl-hexadecanoyl, iso-C17) + Glycerol 3-phosphate => CMP + proton + Phosphatidylglycerophosphate (15-methyl-hexadecanoyl, iso-C17)  (cytosol)
   Genes: ECEC1869_RS15980 or ECEC1869_RS13140 or WP_001160187.1

130. isoheptadecanoyl-Phosphatidylglycerophosphate phosphohydrolase, EC 3.1.3.27
   Water + Phosphatidylglycerophosphate (15-methyl-hexadecanoyl, iso-C17) => Phosphatidylglycerol (15-methyl-hexadecanoyl, iso-C17) + hydrogenphosphate  (cytosol)
   Genes: (ECEC1869_RS22550 or WP_000154043.1) or (ECEC1869_RS16410 or WP_001256538.1)

131. isoheptadecanoyl-CDPdiacylglycerol-serine O-phosphatidyltransferase, EC 2.7.8.8
   CDP-1,2-diisoheptadecanoylglycerol (15-methyl-hexadecanoyl, iso-C17) + L-serine => CMP + proton + Phosphatidylserine (15-methyl-hexadecanoyl, iso-C17)  (cytosol)
   Genes: ECEC1869_RS08960

132. isoheptadecanoyl-phosphatidylserine decarboxylase, EC 4.1.1.65
   proton + Phosphatidylserine (15-methyl-hexadecanoyl, iso-C17) => Carbon dioxide + Phosphatidylethanolamine (15-methyl-hexadecanoyl, iso-C17)  (cytosol)
   Genes: ECEC1869_RS00915

133. Glycerol-3-Phosphate Dehydrogenase (NAD), EC 1.1.1.94
   Glycerol 3-phosphate + Nicotinamide adenine dinucleotide <=> Dihydroxyacetone phosphate + proton + Nicotinamide adenine dinucleotide - reduced  (cytosol)
   Genes: ECEC1869_RS04005 or ECEC1869_RS04005

134. Alkaline Phosphatase, EC 3.1.3.1
   Dihydroxyacetone phosphate + Water => glycerone + hydrogenphosphate  (cytosol)
   Genes: (ECEC1869_RS22740 or WP_001301493.1) or (WP_000114286.1 or WP_000985542.1)

135. Acyl-CoA:glycerone-phosphate O-acyltransferase
   Acyl coenzyme A + Dihydroxyacetone phosphate <=> 1-acylglycerone 3-phosphate(2-) + Coenzyme A + proton  (cytosol)
   Genes: WP_001122786.1 or ECEC1869_RS01760

136. glycerol-3-phosphate dehydrogenase (NADP), EC 1.1.1.94
   Glycerol 3-phosphate + Nicotinamide adenine dinucleotide phosphate => Dihydroxyacetone phosphate + proton + Nicotinamide adenine dinucleotide phosphate - reduced  (cytosol)
   Genes: ECEC1869_RS04005 or ECEC1869_RS04005

137. glycerol-3-phosphate dehydrogenase (ubiquinone-8), EC 1.1.99.5
   Glycerol 3-phosphate + Ubiquinone-8 => Dihydroxyacetone phosphate + Ubiquinol-8  (cytosol)
   Genes: WP_000448121.1

138. glycerol-3-phosphate dehydrogenase (menaquinone-8), EC 1.1.99.5
   Glycerol 3-phosphate + Menaquinone 8 => Dihydroxyacetone phosphate + Menaquinol 8  (cytosol)
   Genes: ECEC1869_RS05070 or ((ECEC1869_RS10860 or WP_001209872.1) and (WP_000857257.1 or ECEC1869_RS10865))

139. glycerol-3-phosphate dehydrogenase (demethylmenaquinone-8), EC 1.1.99.5
   2-Demethylmenaquinone 8 + Glycerol 3-phosphate => 2-Demethylmenaquinol 8 + Dihydroxyacetone phosphate  (cytosol)
   Genes: ECEC1869_RS05070 or ((ECEC1869_RS10860 or WP_001209872.1) and (ECEC1869_RS10865 or WP_000857257.1))

140. glycerol 3 phosphate dehydrogenase FAD irreversible
   Flavin adenine dinucleotide oxidized + Glycerol 3-phosphate => Dihydroxyacetone phosphate + Flavin adenine dinucleotide reduced  (cytosol)
   Genes: (ECEC1869_RS10860 or WP_001209872.1) or ECEC1869_RS05070 or (ECEC1869_RS10865 or WP_000857257.1) or WP_000448121.1

141. Glycerol:NADP+ Oxidoreductase, EC 1.1.1.72
   Glycerol + Nicotinamide adenine dinucleotide phosphate <=> D-Glyceraldehyde + proton + Nicotinamide adenine dinucleotide phosphate - reduced  (cytosol)
   Genes: WP_001186359.1

142. Phosphatidylserine syntase (n-C14:0), EC 2.7.8.8
   CDP-1,2-ditetradecanoylglycerol + L-serine => CMP + proton + phosphatidylserine (ditetradecanoyl, n-C14:0)  (cytosol)
   Genes: ECEC1869_RS08960

143. Phosphatidylserine decarboxylase (n-C14:0), EC 4.1.1.65
   proton + phosphatidylserine (ditetradecanoyl, n-C14:0) => Carbon dioxide + phosphatidylethanolamine (ditetradecanoyl, n-C14:0)  (cytosol)
   Genes: ECEC1869_RS00915

144. N-Acyl-L-amino-acid amidohydrolase
   N-Acyl-L-amino acid + Water <=> R total + proton + L-2-Amino acid  (cytosol)
   Genes: WP_001277793.1

145. 6-carboxyhexanoate-CoA ligase, EC 6.2.1.14
   ATP + Coenzyme A + Pimelate => AMP + Pimeloyl-CoA + Diphosphate  (cytosol)

146. diacylglycerol kinase (n-C12:0), EC 2.7.1.107
   1,2-Diacyl-sn-glycerol (didodecanoyl, n-C12:0) + ATP => ADP + proton + 1,2-didodecanoyl-sn-glycerol 3-phosphate  (cytosol)
   Genes: WP_000002907.1 or WP_000024297.1 or ECEC1869_RS18810 or ECEC1869_RS01575

147. diacylglycerol kinase (n-C14:0), EC 2.7.1.107
   1,2-Diacyl-sn-glycerol (ditetradecanoyl, n-C14:0) + ATP => ADP + proton + 1,2-ditetradecanoyl-sn-glycerol 3-phosphate  (cytosol)
   Genes: WP_000002907.1 or WP_000024297.1 or ECEC1869_RS18810 or ECEC1869_RS01575

148. diacylglycerol kinase (n-C14:1), EC 2.7.1.107
   1,2-Diacyl-sn-glycerol (ditetradec-7-enoyl, n-C14:1) + ATP => ADP + proton + 1,2-ditetradec-7-enoyl-sn-glycerol 3-phosphate  (cytosol)
   Genes: ECEC1869_RS01575 or WP_000024297.1 or WP_000002907.1 or ECEC1869_RS18810

149. diacylglycerol kinase (n-C16:0), EC 2.7.1.107
   1,2-Diacyl-sn-glycerol (dihexadecanoyl, n-C16:0) + ATP => ADP + proton + 1,2-dihexadecanoyl-sn-glycerol 3-phosphate  (cytosol)
   Genes: ECEC1869_RS01575 or ECEC1869_RS18810 or WP_000002907.1 or WP_000024297.1

150. diacylglycerol kinase (n-C16:1), EC 2.7.1.107
   1,2-Diacyl-sn-glycerol (dihexadec-9-enoyl, n-C16:1) + ATP => ADP + proton + 1,2-dihexadec-9-enoyl-sn-glycerol 3-phosphate  (cytosol)
   Genes: ECEC1869_RS01575 or ECEC1869_RS18810 or WP_000002907.1 or WP_000024297.1

151. diacylglycerol kinase (n-C18:0), EC 2.7.1.107
   1,2-Diacyl-sn-glycerol (dioctadecanoyl, n-C18:0) + ATP => ADP + proton + 1,2-dioctadecanoyl-sn-glycerol 3-phosphate  (cytosol)
   Genes: ECEC1869_RS01575 or WP_000002907.1 or WP_000024297.1 or ECEC1869_RS18810

152. diacylglycerol kinase (n-C18:1), EC 2.7.1.107
   1,2-Diacyl-sn-glycerol (dioctadec-11-enoyl, n-C18:1) + ATP => ADP + proton + 1,2-dioctadec-11-enoyl-sn-glycerol 3-phosphate  (cytosol)
   Genes: ECEC1869_RS01575 or WP_000002907.1 or ECEC1869_RS18810 or WP_000024297.1

153. Ethanolamine-Phosphate Cytidylyltransferase, EC 2.7.7.14
   (2-Aminoethyl)phosphonate + CTP + proton => CMP-2-aminoethylphosphonate + Diphosphate  (cytosol)
   Genes: ECEC1869_RS21515

154. Glycerophosphodiester Phosphodiesterase (Glycerophosphocholine), EC 3.1.4.2, 3.1.4.46
   sn-Glycero-3-phosphocholine + Water => Choline + Glycerol 3-phosphate + proton  (cytosol)
   Genes: (WP_000779084.1 or ECEC1869_RS04950 or WP_000073575.1) or ECEC1869_RS10875

155. Choline dehydrogenase (NADP)
   Choline + Nicotinamide adenine dinucleotide phosphate <=> betaine aldehyde + proton + Nicotinamide adenine dinucleotide phosphate - reduced  (cytosol)
   Genes: ECEC1869_RS04095 or ECEC1869_RS15645 or ECEC1869_RS00445 or ECEC1869_RS16940 or ECEC1869_RS23000 or WP_000737331.1

156. Phosphatidylcholine:Sterol O-Acyltransferase, EC 2.3.1.43
   cholesterol + Phosphatidylcholine => lysophosphatidylcholine + cholesterol ester  (cytosol)
   Genes: ECEC1869_RS20630 or WP_000118816.1

157. Lysolecithin 2,3-acylmutase
   2-Acyl-Sn-Glycero-3-Phosphocholine <=> lysophosphatidylcholine  (cytosol)
   Genes: ECEC1869_RS06130 or WP_000071140.1

158. anteisoheptadecanoyl-Diacylglycerol kinase, EC 2.7.1.107
   1,2-Dianteisoheptadecanoyl-sn-glycerol + ATP => ADP + proton + 1,2-dianteisoheptadecanoyl-sn-glycerol 3-phosphate (14-methyl-hexadecanoyl, anteiso-C17)  (cytosol)
   Genes: WP_000024297.1 or WP_000002907.1 or ECEC1869_RS18810 or ECEC1869_RS01575

159. anteisopentadecanoyl-Diacylglycerol kinase, EC 2.7.1.107
   1,2-Dianteisopentadecanoyl-sn-glycerol + ATP => ADP + proton + 1,2-dianteisopentadecanoyl-sn-glycerol 3-phosphate (12-methyl-tetradecanoyl, anteiso-C15)  (cytosol)
   Genes: ECEC1869_RS01575 or WP_000024297.1 or WP_000002907.1 or ECEC1869_RS18810

160. isoheptadecanoyl-Diacylglycerol kinase, EC 2.7.1.107
   1,2-Diisoheptadecanoyl-sn-glycerol + ATP => ADP + proton + 1,2-diisoheptadecanoyl-sn-glycerol 3-phosphate (15-methyl-hexadecanoyl, iso-C17)  (cytosol)
   Genes: ECEC1869_RS01575 or WP_000002907.1 or ECEC1869_RS18810 or WP_000024297.1

161. isohexadecanoyl-Diacylglycerol kinase, EC 2.7.1.107
   1,2-Diisohexadecanoyl-sn-glycerol + ATP => ADP + proton + 1,2-diisohexadecanoyl-sn-glycerol 3-phosphate (14-methyl-pentadecanoyl, iso-C16)  (cytosol)
   Genes: ECEC1869_RS01575 or WP_000024297.1 or WP_000002907.1 or ECEC1869_RS18810

162. isopentadecanoyl-Diacylglycerol kinase, EC 2.7.1.107
   1,2-Diisopentadecanoyl-sn-glycerol + ATP => ADP + proton + 1,2-diisopentadecanoyl-sn-glycerol 3-phosphate (13-methyl-tetradecanoyl, iso-C15)  (cytosol)
   Genes: ECEC1869_RS01575 or ECEC1869_RS18810 or WP_000002907.1 or WP_000024297.1

163. isotetradecanoyl-Diacylglycerol kinase, EC 2.7.1.107
   1,2-Diisotetradecanoyl-sn-glycerol + ATP => ADP + proton + 1,2-diisotetradecanoyl-sn-glycerol 3-phosphate (12-methyl-tridecanoyl, iso-C14)  (cytosol)
   Genes: ECEC1869_RS18810 or WP_000002907.1 or WP_000024297.1 or ECEC1869_RS01575

164. Lysophospholipase L1 (2-acylglycerophosphoethanolamine, n-C12:0), EC 3.1.1.5
   1-Acyl-sn-glycero-3-phosphoethanolamine (n-C12:0) + Water => laurate + sn-Glycero-3-phosphoethanolamine + proton  (cytosol)
   Genes: WP_000487652.1 or ECEC1869_RS02665

165. Glycerophosphodiester phosphodiesterase (Glycerophosphoethanolamine), EC 3.1.4.46
   sn-Glycero-3-phosphoethanolamine + Water => Ethanolamine + Glycerol 3-phosphate + proton  (cytosol)
   Genes: (ECEC1869_RS04950 or WP_000073575.1 or WP_000779084.1) or ECEC1869_RS10875

166. Lysophospholipase L1 (2-acylglycerophosphoethanolamine, n-C14:0), EC 3.1.1.5
   1-Acyl-sn-glycero-3-phosphoethanolamine (n-C14:0) + Water => sn-Glycero-3-phosphoethanolamine + proton + tetradecanoate (n-C14:0)  (cytosol)
   Genes: ECEC1869_RS02665 or WP_000487652.1

167. Lysophospholipase L1 (2-acylglycerophosphoethanolamine, n-C14:1), EC 3.1.1.5
   1-Acyl-sn-glycero-3-phosphoethanolamine (n-C14:1) + Water => sn-Glycero-3-phosphoethanolamine + proton + tetradecenoate (n-C14:1)  (cytosol)
   Genes: WP_000487652.1 or ECEC1869_RS02665

168. Lysophospholipase L1 (2-acylglycerophosphoethanolamine, n-C16:0), EC 3.1.1.5
   1-Acyl-sn-glycero-3-phosphoethanolamine (n-C16:0) + Water => sn-Glycero-3-phosphoethanolamine + proton + Hexadecanoate (n-C16:0)  (cytosol)
   Genes: ECEC1869_RS02665 or WP_000487652.1

169. Lysophospholipase L1 (2-acylglycerophosphoethanolamine, n-C16:1), EC 3.1.1.5
   1-Acyl-sn-glycero-3-phosphoethanolamine (n-C16:1) + Water => sn-Glycero-3-phosphoethanolamine + proton + Hexadecenoate (n-C16:1)  (cytosol)
   Genes: ECEC1869_RS02665 or WP_000487652.1

170. Lysophospholipase L1 (2-acylglycerophosphoethanolamine, n-C18:0), EC 3.1.1.5
   1-Acyl-sn-glycero-3-phosphoethanolamine (n-C18:0) + Water => sn-Glycero-3-phosphoethanolamine + proton + octadecanoate (n-C18:0)  (cytosol)
   Genes: ECEC1869_RS02665 or WP_000487652.1

171. Lysophospholipase L1 (2-acylglycerophosphoethanolamine, n-C18:1), EC 3.1.1.5
   1-Acyl-sn-glycero-3-phosphoethanolamine (n-C18:1) + Water => sn-Glycero-3-phosphoethanolamine + proton + octadecenoate (n-C18:1)  (cytosol)
   Genes: ECEC1869_RS02665 or WP_000487652.1

172. Lysophospholipase L1 (2-acylglycerophosphoglycerol, n-C12:0), EC 3.1.1.5
   1-Acyl-sn-glycero-3-phosphoglycerol (n-C12:0) + Water => laurate + Glycerophosphoglycerol + proton  (cytosol)
   Genes: WP_000487652.1 or ECEC1869_RS02665

173. Glycerophosphodiester phosphodiesterase (Glycerophosphoglycerol), EC 3.1.4.46
   Glycerophosphoglycerol + Water => Glycerol 3-phosphate + Glycerol + proton  (cytosol)
   Genes: (WP_000073575.1 or ECEC1869_RS04950 or WP_000779084.1) or ECEC1869_RS10875

174. Lysophospholipase L1 (2-acylglycerophosphoglycerol, n-C14:0), EC 3.1.1.5
   1-Acyl-sn-glycero-3-phosphoglycerol (n-C14:0) + Water => Glycerophosphoglycerol + proton + tetradecanoate (n-C14:0)  (cytosol)
   Genes: ECEC1869_RS02665 or WP_000487652.1

175. Lysophospholipase L1 (2-acylglycerophosphoglycerol, n-C14:1), EC 3.1.1.5
   1-Acyl-sn-glycero-3-phosphoglycerol (n-C14:1) + Water => Glycerophosphoglycerol + proton + tetradecenoate (n-C14:1)  (cytosol)
   Genes: WP_000487652.1 or ECEC1869_RS02665

176. Lysophospholipase L1 (2-acylglycerophosphoglycerol, n-C16:0), EC 3.1.1.5
   1-Acyl-sn-glycero-3-phosphoglycerol (n-C16:0) + Water => Glycerophosphoglycerol + proton + Hexadecanoate (n-C16:0)  (cytosol)
   Genes: WP_000487652.1 or ECEC1869_RS02665

177. Lysophospholipase L1 (2-acylglycerophosphoglycerol, n-C16:1), EC 3.1.1.5
   1-Acyl-sn-glycero-3-phosphoglycerol (n-C16:1) + Water => Glycerophosphoglycerol + proton + Hexadecenoate (n-C16:1)  (cytosol)
   Genes: ECEC1869_RS02665 or WP_000487652.1

178. Lysophospholipase L1 (2-acylglycerophosphoglycerol, n-C18:0), EC 3.1.1.5
   1-Acyl-sn-glycero-3-phosphoglycerol (n-C18:0) + Water => Glycerophosphoglycerol + proton + octadecanoate (n-C18:0)  (cytosol)
   Genes: ECEC1869_RS02665 or WP_000487652.1

179. Lysophospholipase L1 (2-acylglycerophosphoglycerol, n-C18:1), EC 3.1.1.5
   1-Acyl-sn-glycero-3-phosphoglycerol (n-C18:1) + Water => Glycerophosphoglycerol + proton + octadecenoate (n-C18:1)  (cytosol)
   Genes: ECEC1869_RS02665 or WP_000487652.1

180. Lysophospholipase L2 (2-acylglycerophosphotidate, n-C12:0), EC 3.1.1.5
   2-dodecanoyl-sn-glycerol 3-phosphate + Water => laurate + Glycerol 3-phosphate + 2 proton  (cytosol)
   Genes: ECEC1869_RS02665 or WP_000487652.1

181. Lysophospholipase L2 (2-acylglycerophosphotidate, n-C14:0), EC 3.1.1.5
   2-tetradecanoyl-sn-glycerol 3-phosphate + Water => Glycerol 3-phosphate + 2 proton + tetradecanoate (n-C14:0)  (cytosol)
   Genes: ECEC1869_RS02665 or WP_000487652.1

182. Lysophospholipase L2 (2-acylglycerophosphotidate, n-C14:1), EC 3.1.1.5
   2-tetradec-7-enoyl-sn-glycerol 3-phosphate + Water => Glycerol 3-phosphate + 2 proton + tetradecenoate (n-C14:1)  (cytosol)
   Genes: WP_000487652.1 or ECEC1869_RS02665

183. Lysophospholipase L2 (2-acylglycerophosphotidate, n-C16:0), EC 3.1.1.5
   2-hexadecanoyl-sn-glycerol 3-phosphate + Water => Glycerol 3-phosphate + 2 proton + Hexadecanoate (n-C16:0)  (cytosol)
   Genes: WP_000487652.1 or ECEC1869_RS02665

184. Lysophospholipase L2 (2-acylglycerophosphotidate, n-C16:1), EC 3.1.1.5
   2-hexadec-9-enoyl-sn-glycerol 3-phosphate + Water => Glycerol 3-phosphate + 2 proton + Hexadecenoate (n-C16:1)  (cytosol)
   Genes: WP_000487652.1 or ECEC1869_RS02665

185. Lysophospholipase L2 (2-acylglycerophosphotidate, n-C18:0), EC 3.1.1.5
   2-octadecanoyl-sn-glycerol 3-phosphate + Water => Glycerol 3-phosphate + 2 proton + octadecanoate (n-C18:0)  (cytosol)
   Genes: WP_000487652.1 or ECEC1869_RS02665

186. Lysophospholipase L2 (2-acylglycerophosphotidate, n-C18:1), EC 3.1.1.5
   2-octadec-11-enoyl-sn-glycerol 3-phosphate + Water => Glycerol 3-phosphate + 2 proton + octadecenoate (n-C18:1)  (cytosol)
   Genes: ECEC1869_RS02665 or WP_000487652.1

187. Lysophospholipase L2 (2-acylglycerophosphoethanolamine, n-C12:0), EC 3.1.1.5
   2-Acyl-sn-glycero-3-phosphoethanolamine (n-C12:0) + Water => laurate + sn-Glycero-3-phosphoethanolamine + proton  (cytosol)
   Genes: WP_000487652.1 or ECEC1869_RS02665

188. Lysophospholipase L2 (2-acylglycerophosphoethanolamine, n-C14:0), EC 3.1.1.5
   2-Acyl-sn-glycero-3-phosphoethanolamine (n-C14:0) + Water => sn-Glycero-3-phosphoethanolamine + proton + tetradecanoate (n-C14:0)  (cytosol)
   Genes: ECEC1869_RS02665 or WP_000487652.1

189. Lysophospholipase L2 (2-acylglycerophosphoethanolamine, n-C14:1), EC 3.1.1.5
   2-Acyl-sn-glycero-3-phosphoethanolamine (n-C14:1) + Water => sn-Glycero-3-phosphoethanolamine + proton + tetradecenoate (n-C14:1)  (cytosol)
   Genes: ECEC1869_RS02665 or WP_000487652.1

190. Lysophospholipase L2 (2-acylglycerophosphoethanolamine, n-C16:0), EC 3.1.1.5
   2-Acyl-sn-glycero-3-phosphoethanolamine (n-C16:0) + Water => sn-Glycero-3-phosphoethanolamine + proton + Hexadecanoate (n-C16:0)  (cytosol)
   Genes: ECEC1869_RS02665 or WP_000487652.1

191. Lysophospholipase L2 (2-acylglycerophosphoethanolamine, n-C16:1), EC 3.1.1.5
   2-Acyl-sn-glycero-3-phosphoethanolamine (n-C16:1) + Water => sn-Glycero-3-phosphoethanolamine + proton + Hexadecenoate (n-C16:1)  (cytosol)
   Genes: ECEC1869_RS02665 or WP_000487652.1

192. Lysophospholipase L2 (2-acylglycerophosphoethanolamine, n-C18:0), EC 3.1.1.5
   2-Acyl-sn-glycero-3-phosphoethanolamine (n-C18:0) + Water => sn-Glycero-3-phosphoethanolamine + proton + octadecanoate (n-C18:0)  (cytosol)
   Genes: WP_000487652.1 or ECEC1869_RS02665

193. Lysophospholipase L2 (2-acylglycerophosphoethanolamine, n-C18:1), EC 3.1.1.5
   2-Acyl-sn-glycero-3-phosphoethanolamine (n-C18:1) + Water => sn-Glycero-3-phosphoethanolamine + proton + octadecenoate (n-C18:1)  (cytosol)
   Genes: WP_000487652.1 or ECEC1869_RS02665

194. Lysophospholipase L2 (2-acylglycerophosphoglycerol, n-C12:0), EC 3.1.1.5
   2-Acyl-sn-glycero-3-phosphoglycerol (n-C12:0) + Water => laurate + Glycerophosphoglycerol + proton  (cytosol)
   Genes: WP_000487652.1 or ECEC1869_RS02665

195. Lysophospholipase L2 (2-acylglycerophosphoglycerol, n-C14:0), EC 3.1.1.5
   2-Acyl-sn-glycero-3-phosphoglycerol (n-C14:0) + Water => Glycerophosphoglycerol + proton + tetradecanoate (n-C14:0)  (cytosol)
   Genes: ECEC1869_RS02665 or WP_000487652.1

196. Lysophospholipase L2 (2-acylglycerophosphoglycerol, n-C14:1), EC 3.1.1.5
   2-Acyl-sn-glycero-3-phosphoglycerol (n-C14:1) + Water => Glycerophosphoglycerol + proton + tetradecenoate (n-C14:1)  (cytosol)
   Genes: WP_000487652.1 or ECEC1869_RS02665

197. Lysophospholipase L2 (2-acylglycerophosphoglycerol, n-C16:0), EC 3.1.1.5
   2-Acyl-sn-glycero-3-phosphoglycerol (n-C16:0) + Water => Glycerophosphoglycerol + proton + Hexadecanoate (n-C16:0)  (cytosol)
   Genes: ECEC1869_RS02665 or WP_000487652.1

198. Lysophospholipase L2 (2-acylglycerophosphoglycerol, n-C16:1), EC 3.1.1.5
   2-Acyl-sn-glycero-3-phosphoglycerol (n-C16:1) + Water => Glycerophosphoglycerol + proton + Hexadecenoate (n-C16:1)  (cytosol)
   Genes: WP_000487652.1 or ECEC1869_RS02665

199. Lysophospholipase L2 (2-acylglycerophosphoglycerol, n-C18:0), EC 3.1.1.5
   2-Acyl-sn-glycero-3-phosphoglycerol (n-C18:0) + Water => Glycerophosphoglycerol + proton + octadecanoate (n-C18:0)  (cytosol)
   Genes: ECEC1869_RS02665 or WP_000487652.1

200. Lysophospholipase L2 (2-acylglycerophosphoglycerol, n-C18:1), EC 3.1.1.5
   2-Acyl-sn-glycero-3-phosphoglycerol (n-C18:1) + Water => Glycerophosphoglycerol + proton + octadecenoate (n-C18:1)  (cytosol)
   Genes: ECEC1869_RS02665 or WP_000487652.1

201. Serine-phosphoethanolamine ethanolaminephosphohydrolase
   Water + Serine phosphoethanolamine <=> O-phosphonatoethanaminium(1-) + proton + L-serine  (cytosol)
   Genes: ECEC1869_RS06810

202. Phosphoethanolamine Cytidyltransferase, EC 2.7.7.14
   CTP + O-phosphonatoethanaminium(1-) + proton => CDP-ethanolamine(1-) + Diphosphate  (cytosol)
   Genes: ECEC1869_RS21515

203. Alkyl Acylglycerol Phosphoethanolamine Transferase
   1-alkyl 2-acylglycerol + CDP-ethanolamine(1-) + proton => 1-alkyl 2-acylglycerol 3-phosphoethanolamine + CMP + Water  (cytosol)
   Genes: WP_000964134.1 or ECEC1869_RS24340

204. S-Adenosyl-L-Methionine:Ethanolamine-Phosphate N-Methyltransferase, EC 2.1.1.103
   S-Adenosyl-L-methionine + O-phosphonatoethanaminium(1-) <=> N-methylethanolaminium phosphate(1-) + S-Adenosyl-L-homocysteine + proton  (cytosol)
   Genes: WP_000139117.1

205. CTP:N-methylethanolamine-phosphate cytidylyltransferase
   N-methylethanolaminium phosphate(1-) + CTP + proton <=> CDP-N-methylethanolamine + Diphosphate  (cytosol)
   Genes: WP_000246158.1 or ECEC1869_RS08320